One subsystem of AGORA2 Klebsiella pneumoniae subsp pneumoniae KPNIH1, a genome-scale metabolic model of Klebsiella pneumoniae subsp pneumoniae KPNIH1, version 2.01: 46 reactions and 98 genes.
Reactions are grouped by the subsystem they have in other AGORA2 strains.

reaction | equation | compartment | EC | gene rule | PMID
1-Pyrroline-4-hydroxy-2-carboxylate aminohydrolase (decyclizing) | 1-Pyrroline-4-hydroxy-2-carboxylate + H2O + H+ ⇌ 2,5-Dioxopentanoate + Ammonium | cytoplasm | 3.5.4.22 | KPNIH1_RS05805 or WP_004152032.1 | -
trans-4-Hydroxy-L-proline 2-epimerase | trans-4-hydroxy-L-proline ⇌ cis-4-Hydroxy-D-proline | cytoplasm | 5.1.1.8 | WP_002912648.1 | -
5-deoxyadenosine nuclosidase | 5-Deoxyadenosine + H2O → 5-deoxyribose + Adenine | cytoplasm | - | - | -
N-acetylornithine carbamoyltransferase | N(2)-acetyl-L-ornithine + Carbamoyl phosphate → N-Acetyl-L-citrulline + phosphate | cytoplasm | 2.1.3.9 | KPNIH1_RS22765 or WP_002913734.1 or WP_002893603.1 or WP_002895753.1 or WP_002916513.1 or WP_002893604.1 or WP_002895757.1 or KPNIH1_RS19530 | -
Trans-aconitate methyltransferase | trans-Aconitate + S-Adenosyl-L-methionine → E-3-carboxy-2-pentenedioate 6-methyl ester + S-Adenosyl-L-homocysteine | cytoplasm | 2.1.1.144 | KPNIH1_RS13285 or WP_004151628.1 | -
S-Adenosyl-L-methionine:[myelin-basic-protein]-arginine N-omega methyltransferase | S-Adenosyl-L-methionine + [Myeline basic protein] L-arginine ⇌ S-Adenosyl-L-homocysteine + H+ + [Myeline basic protein] N(omega)-methyl-L-arginine | cytoplasm | - | WP_004151753.1 or WP_002894756.1 | -
acetylornithine transaminase | N(2)-acetyl-L-ornithine + 2-Oxoglutarate ⇌ 2-acetamido-5-oxopentanoate + L-glutamate | cytoplasm | 2.6.1.11 | 1087440.3.3564_7.peg | -
glutamate 5-kinase | ATP + L-glutamate → ADP + L-Glutamate 5-phosphate | cytoplasm | 2.7.2.11 | 1087440.3.4279.peg | -
Glutamate-5-semialdehyde dehydrogenase, reversible | L-Glutamate 5-phosphate + H+ + NADPH ⇌ L-Glutamate 5-semialdehyde + NADP+ + phosphate | cytoplasm | 1.2.1.41 | 1087440.3.4280.peg | -
ornithine transacetylase | N(2)-acetyl-L-ornithine + L-glutamate ⇌ N-acetyl-L-glutamate(2-) + Ornithine | cytoplasm | 2.3.1.35 | 1087440.3.2839_17.peg or 1087440.3.3565_17.peg | -
acetylglutamate kinase | N-acetyl-L-glutamate(2-) + ATP → N-acetyl-L-gamma-glutamyl phosphate(3-) + ADP | cytoplasm | 2.7.2.8 | WP_002883014.1 or KPNIH1_RS00525 or KPNIH1_RS00525 or WP_002883014.1 | -
L-Arginine:glycine amidinotransferase | 4-Aminobutanoate + L-arginine ⇌ 4-Guanidinobutanoate + Ornithine | cytoplasm | - | WP_002887897.1 or KPNIH1_RS00495 or KPNIH1_RS03845 or KPNIH1_RS19525 or WP_002913732.1 | -
4-Guanidinobutanoate amidinohydrolase | 4-Guanidinobutanoate + H2O ⇌ 4-Aminobutanoate + Urea | cytoplasm | - | WP_002920241.1 or KPNIH1_RS15385 or KPNIH1_RS07620 or WP_002894156.1 or KPNIH1_RS25195 | -
urease | H2O + 2 H+ + Urea → CO2 + 2 Ammonium | cytoplasm | 3.5.1.5 | (KPNIH1_RS23640 and KPNIH1_RS23645 and KPNIH1_RS23650) or ((WP_004150924.1 or KPNIH1_RS23660) and (WP_002916869.1 or KPNIH1_RS23635) and (WP_002916877.1 or KPNIH1_RS23665) and KPNIH1_RS23655) | -
Adenosylmethionine Decarboxylase | S-Adenosyl-L-methionine + H+ → S-Adenosylmethioninamine + CO2 | cytoplasm | 4.1.1.50 | KPNIH1_RS04485 | -
allophanate hydrolase | Allophanate + H2O + 3 H+ → 2 CO2 + 2 Ammonium | cytoplasm | 3.5.1.54 | KPNIH1_RS08090 and KPNIH1_RS08095 | -
amidase | 4-Guanidinobutanamide + H2O → 4-Guanidinobutanoate + Ammonium | cytoplasm | 3.5.1.4 | KPNIH1_RS05065 or KPNIH1_RS07760 | -
amidase | H2O + 2-Phenylacetamide → Ammonium + phenylacetate | cytoplasm | 3.5.1.4 | KPNIH1_RS05065 or KPNIH1_RS07760 | -
amidase | Acetamide + H2O → Acetate + Ammonium | cytoplasm | 3.5.1.4 | KPNIH1_RS07760 or KPNIH1_RS05065 | -
amidase | Acrylamide + H2O → acrylate + Ammonium | cytoplasm | 3.5.1.4 | KPNIH1_RS07760 or KPNIH1_RS05065 | -
arginine decarboxylase | L-arginine + H+ → agmatinium(2+) + CO2 | cytoplasm | 4.1.1.19 | KPNIH1_RS22860 or WP_002916576.1 | -
agmatinase | agmatinium(2+) + H2O → Putrescine + Urea | cytoplasm | 3.5.3.11 | KPNIH1_RS22855 or WP_002916572.1 or WP_004151024.1 | -
Spermidine:putrescine 4-aminobutyltransferase | Putrescine + Spermidine ⇌ trimethylenediaminium + Homospermidine | cytoplasm | - | KPNIH1_RS00450 | -
Putrescine:putrescine 4-aminobutyltransferase (ammonia-forming) | 2 Putrescine ⇌ Homospermidine + Ammonium | cytoplasm | - | KPNIH1_RS00450 | -
Putrescine Transaminase | 2-Oxoglutarate + Putrescine → 4-Aminobutanal + L-glutamate | cytoplasm | 2.6.1.29 | KPNIH1_RS23835 or WP_004174227.1 | -
Arginine racemase | L-arginine ⇌ D-arginine | cytoplasm | - | KPNIH1_RS19120 or KPNIH1_RS01010 | -
Arginine succinyltransferase | L-arginine + Succinyl-CoA → CoA + H+ + N2-Succinyl-L-arginine | cytoplasm | 2.3.1.109 | WP_002902981.1 or KPNIH1_RS12415 or WP_002901491.1 or KPNIH1_RS10885 | -
Succinylarginine dihydrolase | 2 H2O + 2 H+ + N2-Succinyl-L-arginine → CO2 + 2 Ammonium + N2-Succinyl-L-ornithine | cytoplasm | 2.6.1.69 | WP_002901534.1 or KPNIH1_RS12425 or KPNIH1_RS10895 or WP_002903055.1 | -
Succinylornithine transaminase | 2-Oxoglutarate + N2-Succinyl-L-ornithine → L-glutamate + N2-Succinyl-L-glutamate 5-semialdehyde | cytoplasm | 2.6.1.81 | KPNIH1_RS12410 or KPNIH1_RS10880 | -
Succinylglutamic semialdehyde dehydrogenase | H2O + NAD+ + N2-Succinyl-L-glutamate 5-semialdehyde → 2 H+ + NADH + N2-Succinyl-L-glutamate | cytoplasm | 1.2.1.71 | KPNIH1_RS10890 or KPNIH1_RS12420 | -
Succinylglutamate desuccinylase | H2O + N2-Succinyl-L-glutamate → L-glutamate + Succinate | cytoplasm | 3.5.1.96 | KPNIH1_RS12430 or WP_002903056.1 or WP_002901538.1 or KPNIH1_RS10900 or KPNIH1_RS10900 or WP_002903056.1 or WP_002901538.1 or KPNIH1_RS12430 | -
Creatinine iminohydrolase | creatinine + H2O + H+ ⇌ N-Methylhydantoin + Ammonium | cytoplasm | - | KPNIH1_RS11185 or WP_002901778.1 | -
L-Erythro-4-Hydroxyglutamate:2-Oxoglutarate Aminotransferase | 2-Oxoglutarate + erythro-4-hydroxy-L-glutamate(1-) → 4-hydroxy-2-oxoglutarate(2-) + L-glutamate | cytoplasm | 2.6.1.1 | KPNIH1_RS07295 or KPNIH1_RS06170 or KPNIH1_RS12125 or KPNIH1_RS09530 or KPNIH1_RS07300 | -
2-dehydro-3-deoxy-phosphogluconate aldolase | 4-hydroxy-2-oxoglutarate(2-) ⇌ glyoxylate + Pyruvate | cytoplasm | 4.1.2.14 | (KPNIH1_RS17155 and (KPNIH1_RS02630 or KPNIH1_RS17155)) or KPNIH1_RS02630 or KPNIH1_RS17155 | -
gamma-glutamyl-gamma aminobutyric acid dehydrogenase | gamma-glutamyl-gamma-butyraldehyde + H2O + NADP+ ⇌ gamma-glutamyl-gamma aminobutyric acid + 2 H+ + NADPH | cytoplasm | 1.2.1.- | KPNIH1_RS09805 or WP_002905425.1 or WP_002920570.1 or WP_002913227.1 or KPNIH1_RS13970 or KPNIH1_RS25450 | -
Gamma-glutamyl-gamma aminobutyric acid dehydrogenase, NAD | gamma-glutamyl-gamma-butyraldehyde + H2O + NAD+ ⇌ gamma-glutamyl-gamma aminobutyric acid + 2 H+ + NADH | cytoplasm | 1.2.1.- | KPNIH1_RS09805 or WP_002905425.1 or KPNIH1_RS13970 or WP_002920570.1 or WP_002913227.1 or KPNIH1_RS25450 | -
methylthioadenosine nucleosidase | 5-Methylthioadenosine + H2O → 5-Methylthio-D-ribose + Adenine | cytoplasm | 3.2.2.16 | KPNIH1_RS04765 and KPNIH1_RS04765 | -
5-methylthioribose kinase | 5-Methylthio-D-ribose + ATP → 5-Methylthio-5-deoxy-D-ribose 1-phosphate + ADP + H+ | cytoplasm | 2.7.1.100 | KPNIH1_RS07590 | -
5-Methylthioribose-1-Phosphate Isomerase | 5-Methylthio-5-deoxy-D-ribose 1-phosphate ⇌ 5-Methylthio-5-deoxy-D-ribulose 1-phosphate | cytoplasm | 5.3.1.23 | KPNIH1_RS07595 | -
5-Methylthio-5-Deoxy-D-Ribulose 1-Phosphate Dehydratase | 5-Methylthio-5-deoxy-D-ribulose 1-phosphate → 2,3-diketo-5-methylthio-1-phosphopentane + H2O | cytoplasm | 4.2.1.109 | KPNIH1_RS07635 | -
L-ProlineNADP+ 5-oxidoreductase | NADP+ + L-proline ⇌ 1-Pyrroline-5-carboxylate + 2 H+ + NADPH | cytoplasm | 1.5.1.2 | KPNIH1_RS05610 or WP_002890227.1 | -
L-ProlineNAD+ 5-Oxidoreductase | NAD+ + L-proline → 1-Pyrroline-5-carboxylate + 2 H+ + NADH | cytoplasm | 1.5.1.2, 1.5.99.8 | KPNIH1_RS05610 or WP_002890227.1 | -
Glutathionylspermidine amidase | Glutathionylspermidine + H2O → Reduced glutathione + Spermidine | cytoplasm | 3.5.1.78 | KPNIH1_RS23375 or KPNIH1_RS03455 | -
Glutathionylspermidine synthetase | ATP + Reduced glutathione + Spermidine → ADP + Glutathionylspermidine + H+ + phosphate | cytoplasm | 6.3.1.8 | KPNIH1_RS23375 | -
Spermidine acetyltransferase | Acetyl-CoA + Spermidine → N(1)-acetylspermidinium(2+) + CoA + H+ | cytoplasm | 2.3.1.57 | WP_002903719.1 or KPNIH1_RS12890 | -
Spermidine acetyltransferase (N8) | Acetyl-CoA + Spermidine → CoA + H+ + N(8)-acetylspermidinium(2+) | cytoplasm | 2.3.1.57, 2.6.1.29 | KPNIH1_RS12890 or WP_002903719.1 | -

Genes: KPNIH1_RS05805, WP_004152032.1, WP_002920241.1, KPNIH1_RS15385, KPNIH1_RS07620, WP_002894156.1, KPNIH1_RS25195, WP_002912648.1, WP_002883014.1, KPNIH1_RS00525, KPNIH1_RS22765, WP_002913734.1, WP_002893603.1, WP_002895753.1, WP_002916513.1, WP_002893604.1, WP_002895757.1, KPNIH1_RS19530, KPNIH1_RS13285, WP_004151628.1, 1087440.3.3564_7.peg, KPNIH1_RS04485, KPNIH1_RS22855, WP_002916572.1, WP_004151024.1, KPNIH1_RS08090, KPNIH1_RS08095, KPNIH1_RS05065, KPNIH1_RS07760, WP_002887897.1, KPNIH1_RS00495, KPNIH1_RS03845, KPNIH1_RS19525, WP_002913732.1, KPNIH1_RS22860, WP_002916576.1, KPNIH1_RS19120, KPNIH1_RS01010, WP_002902981.1, KPNIH1_RS12415, WP_002901491.1, KPNIH1_RS10885, KPNIH1_RS11185, WP_002901778.1, KPNIH1_RS17155, KPNIH1_RS02630, KPNIH1_RS07295, KPNIH1_RS06170, KPNIH1_RS12125, KPNIH1_RS09530, KPNIH1_RS07300, 1087440.3.4280.peg, KPNIH1_RS09805, WP_002905425.1, WP_002920570.1, WP_002913227.1, KPNIH1_RS13970, KPNIH1_RS25450, 1087440.3.4279.peg, KPNIH1_RS23375, KPNIH1_RS03455, WP_004151753.1, WP_002894756.1, KPNIH1_RS07635, KPNIH1_RS04765, KPNIH1_RS07595, KPNIH1_RS07590, 1087440.3.2839_17.peg, 1087440.3.3565_17.peg, KPNIH1_RS05610, WP_002890227.1, KPNIH1_RS00450, KPNIH1_RS23835, WP_004174227.1, WP_002901534.1, KPNIH1_RS12425, KPNIH1_RS10895, WP_002903055.1, KPNIH1_RS12430, WP_002903056.1, WP_002901538.1, KPNIH1_RS10900, KPNIH1_RS10890, KPNIH1_RS12420, KPNIH1_RS12410, KPNIH1_RS10880, WP_002903719.1, KPNIH1_RS12890, KPNIH1_RS23640, KPNIH1_RS23645, KPNIH1_RS23650, WP_004150924.1, KPNIH1_RS23660, WP_002916869.1, KPNIH1_RS23635, WP_002916877.1, KPNIH1_RS23665, KPNIH1_RS23655

Subsystem: Arginine and proline metabolism